2-Oxocarboxylic acid metabolism - Subdoligranulum variabile
KEGG pathway svj01210
Organism: Subdoligranulum variabile (Prokaryotes > Bacteria > Clostridia > Subdoligranulum)
Derived from the reference map by orthology, which does not show that the pathway is active here.
Class: Pathway map

Valine/isoleucine biosynthesis, pyruvate => valine / 2-oxobutanoate => isoleucine (module M00019, complete in this genome)
1) Pyruvate => (S)-2-Acetolactate. (S)-2-Acetolactate + CO2 <=> 2 Pyruvate (R00226, EC 2.2.1.6). Catalysed by acetolactate synthase I/II/III large subunit: ilvB (NQ490_10385); acetolactate synthase I/III small subunit: ilvN (NQ490_10390).
2) (S)-2-Acetolactate <=> 3-Hydroxy-3-methyl-2-oxobutanoic acid (R05071, EC 1.1.1.86). Catalysed by ketol-acid reductoisomerase: ilvC (NQ490_10395).
3) 3-Hydroxy-3-methyl-2-oxobutanoic acid => (R)-2,3-Dihydroxy-3-methylbutanoate. (R)-2,3-Dihydroxy-3-methylbutanoate + NADP+ <=> 3-Hydroxy-3-methyl-2-oxobutanoic acid + NADPH + H+ (R04440, EC 1.1.1.86). Catalysed by ketol-acid reductoisomerase: ilvC.
Alternative to steps 2-3: (S)-2-Acetolactate => (R)-2,3-Dihydroxy-3-methylbutanoate. (R)-2,3-Dihydroxy-3-methylbutanoate + NADP+ <=> (S)-2-Acetolactate + NADPH + H+ (R04439, EC 1.1.1.86). Catalysed by ketol-acid reductoisomerase: ilvC.
4) (R)-2,3-Dihydroxy-3-methylbutanoate => 3-Methyl-2-oxobutanoic acid. (R)-2,3-Dihydroxy-3-methylbutanoate <=> 3-Methyl-2-oxobutanoic acid + H2O (R04441, EC 4.2.1.9). Catalysed by dihydroxy-acid dehydratase: NQ490_09035, ilvD (NQ490_10400).
5) 3-Methyl-2-oxobutanoic acid <=> L-Valine. L-Valine + 2-Oxoglutarate <=> 3-Methyl-2-oxobutanoic acid + L-Glutamate (R01214, EC 2.6.1.42). Catalysed by branched-chain amino acid aminotransferase: NQ490_04410.
6) New starting compound: 2-Oxobutanoate => (S)-2-Aceto-2-hydroxybutanoate. Pyruvate + 2-Oxobutanoate <=> (S)-2-Aceto-2-hydroxybutanoate + CO2 (R08648, EC 2.2.1.6). Catalysed by acetolactate synthase I/II/III large subunit: ilvB; acetolactate synthase I/III small subunit: ilvN.
7) (S)-2-Aceto-2-hydroxybutanoate <=> (R)-3-Hydroxy-3-methyl-2-oxopentanoate (R05069, EC 1.1.1.86). Catalysed by ketol-acid reductoisomerase: ilvC.
8) (R)-3-Hydroxy-3-methyl-2-oxopentanoate => (R)-2,3-Dihydroxy-3-methylpentanoate. (R)-2,3-Dihydroxy-3-methylpentanoate + NADP+ <=> (R)-3-Hydroxy-3-methyl-2-oxopentanoate + NADPH + H+ (R05068, EC 1.1.1.86). Catalysed by ketol-acid reductoisomerase: ilvC.
9) (R)-2,3-Dihydroxy-3-methylpentanoate => (S)-3-Methyl-2-oxopentanoic acid. (R)-2,3-Dihydroxy-3-methylpentanoate <=> (S)-3-Methyl-2-oxopentanoic acid + H2O (R05070, EC 4.2.1.9). Catalysed by dihydroxy-acid dehydratase: NQ490_09035, ilvD.
10) (S)-3-Methyl-2-oxopentanoic acid <=> L-Isoleucine. L-Isoleucine + 2-Oxoglutarate <=> (S)-3-Methyl-2-oxopentanoic acid + L-Glutamate (R02199, EC 2.6.1.42). Catalysed by branched-chain amino acid aminotransferase: NQ490_04410.

Ornithine biosynthesis, glutamate => ornithine (module M00028, complete in this genome)
1) L-Glutamate => N-Acetyl-L-glutamate. Acetyl-CoA + L-Glutamate <=> CoA + N-Acetyl-L-glutamate (R00259, EC 2.3.1.1). Catalysed by glutamate N-acetyltransferase / amino-acid N-acetyltransferase: argJ (NQ490_05885).
2) N-Acetyl-L-glutamate => N-Acetyl-L-glutamate 5-phosphate. ATP + N-Acetyl-L-glutamate <=> ADP + N-Acetyl-L-glutamate 5-phosphate (R02649, EC 2.7.2.8). Catalysed by acetylglutamate kinase: argB (NQ490_05880).
3) N-Acetyl-L-glutamate 5-phosphate => N-Acetyl-L-glutamate 5-semialdehyde. N-Acetyl-L-glutamate 5-semialdehyde + Orthophosphate + NADP+ <=> N-Acetyl-L-glutamate 5-phosphate + NADPH + H+ (R03443, EC 1.2.1.38). Catalysed by N-acetyl-gamma-glutamyl-phosphate reductase: argC (NQ490_05890).
4) N-Acetyl-L-glutamate 5-semialdehyde => N-Acetylornithine. N-Acetylornithine + 2-Oxoglutarate <=> N-Acetyl-L-glutamate 5-semialdehyde + L-Glutamate (R02283, EC 2.6.1.11). Catalysed by acetylornithine/N-succinyldiaminopimelate aminotransferase: NQ490_05875, NQ490_06910.
5) N-Acetylornithine => L-Ornithine. N-Acetylornithine + L-Glutamate <=> L-Ornithine + N-Acetyl-L-glutamate (R02282, EC 2.3.1.35). Catalysed by glutamate N-acetyltransferase / amino-acid N-acetyltransferase: argJ.

Leucine biosynthesis, 2-oxoisovalerate => 2-oxoisocaproate (module M00432, complete in this genome)
1) 3-Methyl-2-oxobutanoic acid + Acetyl-CoA => alpha-Isopropylmalate. alpha-Isopropylmalate + CoA <=> Acetyl-CoA + 3-Methyl-2-oxobutanoic acid + H2O (R01213, EC 2.3.3.13). Catalysed by 2-isopropylmalate synthase: NQ490_01425.
2) alpha-Isopropylmalate => (2R,3S)-3-Isopropylmalate. alpha-Isopropylmalate <=> 2-Isopropylmaleate + H2O (R03968, EC 4.2.1.33). Catalysed by 3-isopropylmalate/(R)-2-methylmalate dehydratase large subunit: leuC (NQ490_01420); 3-isopropylmalate/(R)-2-methylmalate dehydratase small subunit: leuD (NQ490_01415). Then: (2R,3S)-3-Isopropylmalate <=> 2-Isopropylmaleate + H2O (R04001, EC 4.2.1.33). Catalysed by 3-isopropylmalate/(R)-2-methylmalate dehydratase large subunit: leuC; 3-isopropylmalate/(R)-2-methylmalate dehydratase small subunit: leuD.
3) (2R,3S)-3-Isopropylmalate => 4-Methyl-2-oxopentanoate. (2R,3S)-3-Isopropylmalate + NAD+ <=> (2S)-2-Isopropyl-3-oxosuccinate + NADH + H+ (R04426, EC 1.1.1.85). Catalysed by 3-isopropylmalate dehydrogenase: leuB (NQ490_01410). Then: 4-Methyl-2-oxopentanoate + CO2 <=> (2S)-2-Isopropyl-3-oxosuccinate (R01652). Non-enzymatic.

Citrate cycle, first carbon oxidation, oxaloacetate => 2-oxoglutarate (module M00010, partly present)
1) Oxaloacetate + Acetyl-CoA => Citrate. Citrate + CoA <=> Acetyl-CoA + H2O + Oxaloacetate (R00351, EC 2.3.3.5). Catalysed by 2-methylcitrate synthase: NQ490_05205, NQ490_09695.
2) Citrate => Isocitrate. Reaction R01325 then R01900 or R01324. No gene is listed for this step.
3) Isocitrate => 2-Oxoglutarate. Isocitrate + NADP+ <=> Oxalosuccinate + NADPH + H+ (R01899, EC 1.1.1.42). Catalysed by isocitrate dehydrogenase: NQ490_09520. Then: Oxalosuccinate <=> 2-Oxoglutarate + CO2 (R00268, EC 1.1.1.42). Catalysed by isocitrate dehydrogenase: NQ490_09520. Alternatively: Isocitrate + NADP+ <=> 2-Oxoglutarate + CO2 + NADPH + H+ (R00267, EC 1.1.1.42). Catalysed by isocitrate dehydrogenase: NQ490_09520.

Isoleucine biosynthesis, pyruvate => 2-oxobutanoate (module M00535, partly present)
1) Pyruvate => (R)-2-Methylmalate. Reaction R07399. No gene is listed for this step.
2) (R)-2-Methylmalate => 2-Methylmaleate. (R)-2-Methylmalate <=> 2-Methylmaleate + H2O (R03896, EC 4.2.1.35). Catalysed by 3-isopropylmalate/(R)-2-methylmalate dehydratase large subunit: leuC; 3-isopropylmalate/(R)-2-methylmalate dehydratase small subunit: leuD.
3) 2-Methylmaleate => D-erythro-3-Methylmalate. 2-Methylmaleate + H2O <=> D-erythro-3-Methylmalate (R03898, EC 4.2.1.35). Catalysed by 3-isopropylmalate/(R)-2-methylmalate dehydratase large subunit: leuC; 3-isopropylmalate/(R)-2-methylmalate dehydratase small subunit: leuD.
4) D-erythro-3-Methylmalate => 2-Oxobutanoate. 2-Oxobutanoate + CO2 + NADH + H+ <=> D-erythro-3-Methylmalate + NAD+ (R00994, EC 1.1.1.85). Catalysed by 3-isopropylmalate dehydrogenase: leuB.

Further reactions
L-Aspartate => 4-Phospho-L-aspartate. ATP + L-Aspartate <=> ADP + 4-Phospho-L-aspartate (R00480, EC 2.7.2.4). Catalysed by aspartate kinase: NQ490_01655.
4-Phospho-L-aspartate => L-Aspartate 4-semialdehyde. L-Aspartate 4-semialdehyde + Orthophosphate + NADP+ <=> 4-Phospho-L-aspartate + NADPH + H+ (R02291, EC 1.2.1.11). Catalysed by aspartate-semialdehyde dehydrogenase: asd (NQ490_14775).
Links 2-Oxoglutarate + L-Phenylalanine and L-Glutamate + Phenylpyruvate. L-Phenylalanine + 2-Oxoglutarate <=> Phenylpyruvate + L-Glutamate (R00694, EC 2.6.1.1). Catalysed by aspartate aminotransferase: NQ490_07390.
Links 2-Oxoglutarate + L-Tyrosine and L-Glutamate + 3-(4-Hydroxyphenyl)pyruvate. L-Tyrosine + 2-Oxoglutarate <=> 3-(4-Hydroxyphenyl)pyruvate + L-Glutamate (R00734, EC 2.6.1.1). Catalysed by aspartate aminotransferase: NQ490_07390.
Pyruvate => Acetyl-CoA. 2 Reduced ferredoxin + Acetyl-CoA + CO2 + 2 H+ <=> 2 Oxidized ferredoxin + Pyruvate + CoA (R01196, EC 1.2.7.1). Catalysed by pyruvate-ferredoxin/flavodoxin oxidoreductase: nifJ (NQ490_07405).
Pyruvate => Acetyl-CoA. Pyruvate + CoA + Oxidized flavodoxin <=> Acetyl-CoA + CO2 + Reduced flavodoxin (R10866, EC 1.2.8.1). Catalysed by pyruvate-ferredoxin/flavodoxin oxidoreductase: nifJ.
2-Oxobutanoate <=> (S)-2-Aminobutanoate. (S)-2-Aminobutanoate + 2-Oxoglutarate <=> 2-Oxobutanoate + L-Glutamate (R10991, EC 2.6.1.42). Catalysed by branched-chain amino acid aminotransferase: NQ490_04410.
Oxaloacetate <=> L-Aspartate. L-Aspartate + 2-Oxoglutarate <=> Oxaloacetate + L-Glutamate (R00355, EC 2.6.1.1). Catalysed by aspartate aminotransferase: NQ490_07390.
alpha-Isopropylmalate => (2R,3S)-3-Isopropylmalate. (2R,3S)-3-Isopropylmalate <=> alpha-Isopropylmalate (R10170, EC 4.2.1.33). Catalysed by 3-isopropylmalate/(R)-2-methylmalate dehydratase large subunit: leuC; 3-isopropylmalate/(R)-2-methylmalate dehydratase small subunit: leuD.
(2R,3S)-3-Isopropylmalate => 4-Methyl-2-oxopentanoate. (2R,3S)-3-Isopropylmalate + NAD+ <=> 4-Methyl-2-oxopentanoate + CO2 + NADH + H+ (R10052, EC 1.1.1.85). Catalysed by 3-isopropylmalate dehydrogenase: leuB.
4-Methyl-2-oxopentanoate <=> L-Leucine. L-Leucine + 2-Oxoglutarate <=> 4-Methyl-2-oxopentanoate + L-Glutamate (R01090, EC 2.6.1.42). Catalysed by branched-chain amino acid aminotransferase: NQ490_04410.
2-(2'-Methylthio)ethylmalic acid <=> 3-(2'-Methylthio)ethylmalic acid (R08620, EC 4.2.1.170). Catalysed by 3-isopropylmalate/(R)-2-methylmalate dehydratase large subunit: leuC.
Links 2-Oxo-5-methylthiopentanoic acid and Homomethionine. 2-Oxo-5-methylthiopentanoic acid + L-Amino acid <=> Homomethionine + 2-Oxo acid (R08622, EC 2.6.1.-). Catalysed by branched-chain amino acid aminotransferase: NQ490_04410.
2-(3'-Methylthio)propylmalic acid <=> 3-(3'-Methylthio)propylmalic acid (R08624, EC 4.2.1.170). Catalysed by 3-isopropylmalate/(R)-2-methylmalate dehydratase large subunit: leuC.
Links 2-Oxo-6-methylthiohexanoic acid and Dihomomethionine. 2-Oxo-6-methylthiohexanoic acid + L-Amino acid <=> Dihomomethionine + 2-Oxo acid (R08626, EC 2.6.1.-). Catalysed by branched-chain amino acid aminotransferase: NQ490_04410.
2-(4'-Methylthio)butylmalic acid <=> 3-(4'-Methylthio)butylmalic acid (R08628, EC 4.2.1.170). Catalysed by 3-isopropylmalate/(R)-2-methylmalate dehydratase large subunit: leuC.
2-(5'-Methylthio)pentylmalic acid <=> 3-(5'-Methylthio)pentylmalic acid (R08634, EC 4.2.1.170). Catalysed by 3-isopropylmalate/(R)-2-methylmalate dehydratase large subunit: leuC.
2-(6'-Methylthio)hexylmalic acid <=> 3-(6'-Methylthio)hexylmalic acid (R08641, EC 4.2.1.170). Catalysed by 3-isopropylmalate/(R)-2-methylmalate dehydratase large subunit: leuC.
2-(7'-Methylthio)heptylmalic acid <=> 3-(7'-Methylthio)heptylmalic acid (R08645, EC 4.2.1.170). Catalysed by 3-isopropylmalate/(R)-2-methylmalate dehydratase large subunit: leuC.

Modules complete in this genome
Valine/isoleucine biosynthesis, pyruvate => valine / 2-oxobutanoate => isoleucine (M00019)
Ornithine biosynthesis, glutamate => ornithine (M00028)
Leucine biosynthesis, 2-oxoisovalerate => 2-oxoisocaproate (M00432)
Pyruvate oxidation, pyruvate => acetyl-CoA (M00307)
